Methanosarcina_barkeri_str__Fusaro_SEED_model (Waschina/gapseqEval): Tryptophan metabolism
Organism: Methanosarcina barkeri
4 reactions and 4 genes.
The model file names no subsystems; reactions are grouped by the subsystem or pathway that their identifiers have in BiGG, VMH, KEGG or MetaCyc, so a group may be only a fragment of its pathway.

reaction | equation | compartment | EC | gene rule | PMID
rxn03366 | H2O + NADP + 5-(2'-Formylethyl)-4,6-dihydroxypicolinate <-> NADPH + 2 H+ + 5-(2'-Carboxyethyl)-4,6-dihydroxypicolinate | cytosol_0 | 1.2.1.- | fig|269797.17.peg.914 | -
rxn03365 | H2O + NAD + 5-(2'-Formylethyl)-4,6-dihydroxypicolinate <-> NADH + 2 H+ + 5-(2'-Carboxyethyl)-4,6-dihydroxypicolinate | cytosol_0 | 1.2.1.- | fig|269797.17.peg.914 | -
2 oxoadipate dehydrogenase complex | NAD + CoA + H+ + 2-Oxoadipate <-> NADH + CO2 + Glutaryl-CoA | cytosol_0 | 1.2.4.2, 1.8.1.4, 2.3.1.61 | fig|269797.17.peg.2917 or fig|269797.17.peg.4385 | -
3 indol 3 ylpyruvate carboxy lyase 2 indol 3 ylacetaldehyde forming | H+ + Indolepyruvate -> CO2 + Indoleacetaldehyde | cytosol_0 | 4.1.1.43, 4.1.1.74 | fig|269797.17.peg.1680 | -

Genes: fig|269797.17.peg.914, fig|269797.17.peg.2917, fig|269797.17.peg.4385, fig|269797.17.peg.1680